bin_169 (David-Lee86/min-com-choc), a genome-scale metabolic model of an organism or community that the file does not name: subsystems with one or two reactions (part 1 of 2)

- 4-aminobutanoate + 2-oxoglutarate => succinate semialdehyde + L-glutamate in the cytosol. 4-Aminobutanoate:2-oxoglutarate aminotransferase, encoded by (bin_169_contig67_12922_14181_+) or (bin_169_contig43_57125_58387_-) or (bin_169_contig22_193727_194182_-) or (bin_169_contig22_194157_194996_-) or (bin_169_contig58_14912_16228_-).
- succinate semialdehyde + NAD(P)+ + H2O => NAD(P)H + succinate + 2 H+ in the cytosol. Succinate-semialdehyde:NAD+ oxidoreductase, encoded by (bin_169_contig72_94657_96030_-) or (bin_169_contig2_39521_40960_-) or (bin_169_contig15_25665_26396_+) or (bin_169_contig64_40394_41851_-) or (bin_169_contig58_28446_29219_-) or (bin_169_contig68_69005_70381_+) or (bin_169_contig15_24964_25668_+).
Subsystem: 4-aminobutanoate degradation III

- D-xylulose + ATP => H+ + D-xylulose 5-phosphate + ADP in the cytosol. ATP:D-xylulose 5-phosphotransferase, encoded by (bin_169_contig49_50631_52073_+) or (bin_169_contig67_17964_18653_-) or (bin_169_contig50_33004_34575_+) or (bin_169_contig22_45734_47320_-) or (bin_169_contig67_18650_19366_-).
- α-D-xylopyranose <=> α-D-xylulofuranose in the cytosol. D-Xylose ketol-isomerase, encoded by (bin_169_contig10_9260_10252_+) or (bin_169_contig66_176201_176647_-) or (bin_169_contig66_175666_176199_-).
Subsystem: D-xylose degradation I

- D-arabinitol + NAD+ => D-xylulose + NADH + H+ in the cytosol. D-arabinitol:NAD 4-oxidoreductase, encoded by bin_169_contig67_19436_20824_-.
- D-xylulose + ATP => H+ + D-xylulose 5-phosphate + ADP in the cytosol. ATP:D-xylulose 5-phosphotransferase, encoded by (bin_169_contig49_50631_52073_+) or (bin_169_contig67_17964_18653_-) or (bin_169_contig50_33004_34575_+) or (bin_169_contig22_45734_47320_-) or (bin_169_contig67_18650_19366_-).
Subsystem: D-arabitol degradation

- S-adenosyl-L-methionine + an acyl-[acyl-carrier protein] => a soluble [acyl-carrier protein] + S-methyl-5'-thioadenosine + an N-acyl-L-homoserine lactone + H+ in the cytosol. AHL synthase, encoded by (bin_169_contig72_109809_110144_+) or (bin_169_contig72_110096_110422_+).
Subsystem: autoinducer AI-1 biosynthesis

- a ubiquinone + (R)-lactate => a ubiquinol + pyruvate in the cytosol. D-lactate dehydrogenase, encoded by bin_169_contig37_13521_15260_+.
- dioxygen [cytosol] + 5 H+ [cytosol] + 2 a ubiquinol [cytosol] => 2 H2O [cytosol] + 2 a ubiquinone [cytosol] + 5 H+ [extracellular]. cytochrome oxidase bd, encoded by (bin_169_contig23_5075_5359_+) or (bin_169_contig23_5973_6302_+) or (bin_169_contig39_3_488_-) or (bin_169_contig23_5359_5973_+) or (bin_169_contig23_3377_4435_+) or (bin_169_contig23_2446_3372_+) or (bin_169_contig23_4432_4941_+).
Subsystem: D-lactate to cytochrome bo oxidase electron transfer

- UDP-α-D-glucose <=> UDP-α-D-galactose in the cytosol. UDPglucose 4-epimerase, encoded by (bin_169_contig68_29927_30286_+) or (bin_169_contig36_423_1436_-) or (bin_169_contig43_72054_74033_+).
Subsystem: UDP-alpha-D-galactose biosynthesis

- shikimate + a quinone => 3-dehydroshikimate + a quinol in the cytosol. SHIKIMATE-PQQ-RXN, encoded by (bin_169_contig60_142079_144493_-) or (bin_169_contig15_34044_36464_-) or (bin_169_contig57_138952_141390_+) or (bin_169_contig76_49991_52351_+).
- 3-dehydroshikimate => protocatechuate + H2O in the cytosol. 3-Dehydroshikimate hydro-lyase, no gene assigned.
Subsystem: shikimate degradation I

- FMN + NADPH + 2 H+ => FMNH2 + NADP+ in the cytosol. FMNH2:NADP+ oxidoreductase, encoded by (bin_169_contig71_22665_23387_-) or (bin_169_contig72_60660_61211_-).
- an alkylsulfonate + FMNH2 + dioxygen => an aldehyde + sulfite + H2O + FMN + 2 H+ in the cytosol. SsuD, encoded by (bin_169_contig72_58535_59680_-) or (bin_169_contig68_59730_60782_-) or (bin_169_contig67_92632_93720_+).
Subsystem: two-component alkanesulfonate monooxygenase

- 2-oxoglutarate + L-alanine <=> L-glutamate + pyruvate in the cytosol. L-alanine:2-oxoglutarate aminotransferase, encoded by (bin_169_contig67_4889_5410_+) or (bin_169_contig67_5461_6105_+) or (bin_169_contig67_80052_81203_-).
Subsystem: L-alanine biosynthesis II

- phosphoenolpyruvate + D-erythrose 4-phosphate + H2O => 3-deoxy-D-arabino-heptulosonate 7-phosphate + phosphate in the cytosol. Phosphoenolpyruvate:D-erythrose-4-phosphate, encoded by (bin_169_contig55_44189_45241_-) or (bin_169_contig17_41467_42546_+) or (bin_169_contig73_25685_26731_-).
- 3-deoxy-D-arabino-heptulosonate 7-phosphate => 3-dehydroquinate + phosphate in the cytosol. 2-Dehydro-3-deoxy-D-arabino-heptonate 7-phosphate phosphate-lyase, encoded by bin_169_contig48_68541_69629_-.
Subsystem: 3-dehydroquinate biosynthesis I

- H+ + thiocyanate + 2 H2O => carbonyl sulfide + ammonium + OH- in the cytosol. thiocyanate aminohydrolase, encoded by bin_169_contig66_137689_138252_+.
- carbonyl sulfide + H2O => CO2 + hydrogen sulfide in the cytosol. RXN-1901, no gene assigned.
Subsystem: thiocyanate degradation II

- UDP-α-D-glucuronate => UDP-α-D-galacturonate in the cytosol. UDPglucuronate 4-epimerase, encoded by (bin_169_contig70_25737_26567_+) or (bin_169_contig70_25561_25734_+).
Subsystem: UDP-alpha-D-galacturonate biosynthesis I (from UDP-D-glucuronate)

- phosphate + acetyl-CoA => acetyl phosphate + CoA in the cytosol. Acetyl-CoA:orthophosphate acetyltransferase, encoded by bin_169_contig67_10213_12357_+.
- ATP + acetate <=> ADP + acetyl phosphate in the cytosol. ATP:acetate phosphotransferase, encoded by (bin_169_contig67_8937_10139_+) or (bin_169_contig11_8765_9943_-).
Subsystem: acetate and ATP formation from acetyl-CoA I

- cytosine + H2O + H+ => uracil + ammonium in the cytosol. Cytosine aminohydrolase, encoded by (bin_169_contig22_56505_57674_-) or (bin_169_contig48_57259_58542_-) or (bin_169_contig22_56305_56565_-) or (bin_169_contig27_46924_48039_-).
Subsystem: pyrimidine nucleobases salvage II

- glycine + acetyl-CoA <=> L-2-amino-3-oxobutanoate + CoA in the cytosol. Succinyl-CoA:glycine C-succinyl-transferase(decarboxylating), encoded by (bin_169_contig6_60988_61260_-) or (bin_169_contig6_61329_62195_-).
- L-threonine + NAD+ => L-2-amino-3-oxobutanoate + NADH + H+ in the cytosol. L-Threonine:NAD+ oxidoreductase, encoded by bin_169_contig6_59963_60991_-.
Subsystem: L-threonine degradation II

- L-tyrosine + 2-oxoglutarate <=> 3-(4-hydroxyphenyl)pyruvate + L-glutamate in the cytosol. L-aspartate:2-oxoglutarate aminotransferase, encoded by (bin_169_contig48_52381_53097_-) or (bin_169_contig22_146582_147781_-) or (bin_169_contig59_148733_149959_+) or (bin_169_contig60_71359_72567_+) or (bin_169_contig60_186059_186658_+) or (bin_169_contig72_48369_49559_-) or (bin_169_contig48_53399_53599_-).
Subsystem: 4-hydroxyphenylpyruvate biosynthesis

- L-aspartate + 2-oxoglutarate <=> oxaloacetate + L-glutamate in the cytosol. L-aspartate:2-oxoglutarate aminotransferase, encoded by (bin_169_contig48_52381_53097_-) or (bin_169_contig22_146582_147781_-) or (bin_169_contig59_148733_149959_+) or (bin_169_contig60_186059_186658_+) or (bin_169_contig72_48369_49559_-) or (bin_169_contig48_53399_53599_-).
Subsystem: L-aspartate degradation I

- L-aspartate + 2-oxoglutarate <=> oxaloacetate + L-glutamate in the cytosol. L-aspartate:2-oxoglutarate aminotransferase, encoded by (bin_169_contig48_52381_53097_-) or (bin_169_contig22_146582_147781_-) or (bin_169_contig59_148733_149959_+) or (bin_169_contig60_186059_186658_+) or (bin_169_contig72_48369_49559_-) or (bin_169_contig48_53399_53599_-).
- L-aspartate <=> ammonium + fumarate in the cytosol. L-Aspartate ammonia-lyase, encoded by (bin_169_contig52_14327_14578_-) or (bin_169_contig52_13143_14312_-).
Subsystem: L-glutamate degradation II

- L-aspartate + 2-oxoglutarate <=> oxaloacetate + L-glutamate in the cytosol. L-aspartate:2-oxoglutarate aminotransferase, encoded by (bin_169_contig48_52381_53097_-) or (bin_169_contig22_146582_147781_-) or (bin_169_contig59_148733_149959_+) or (bin_169_contig60_186059_186658_+) or (bin_169_contig72_48369_49559_-) or (bin_169_contig48_53399_53599_-).
Subsystem: L-aspartate biosynthesis

- CMP-3-deoxy-β-D-manno-octulosonate + lipid IVA (E. coli) => α-Kdo-(2→6)-lipid IVA (E. coli) + CMP + H+ in the cytosol. 3-deoxy-D-manno-octulosonic acid transferase, encoded by bin_169_contig6_51881_53155_-.
- CMP-3-deoxy-β-D-manno-octulosonate + α-Kdo-(2→6)-lipid IVA (E. coli) => α-Kdo-(2->4)-α-Kdo-(2->6)-lipid IVA (E. coli) + CMP + H+ in the cytosol. 3-deoxy-D-manno-octulosonic acid transferase, encoded by bin_169_contig6_51881_53155_-.
Subsystem: Kdo transfer to lipid IVA I

- CMP-3-deoxy-β-D-manno-octulosonate + a lipid IVA => an α-Kdo-(2→6)-[lipid IVA] + CMP + H+ in the cytosol. RXN-22486, encoded by bin_169_contig6_51881_53155_-.
- CMP-3-deoxy-β-D-manno-octulosonate + an α-Kdo-(2→6)-[lipid IVA] => an α-Kdo-(2->4)-α-Kdo-(2->6)-[lipid IVA] + CMP + H+ in the cytosol. RXN-22487, encoded by bin_169_contig6_51881_53155_-.
Subsystem: Kdo transfer to lipid IVA (generic)

- L-threonine + hydrogencarbonate + ATP => (L-threonylcarbamoyl)adenylate + diphosphate + H2O in the cytosol. ATP:L-threonyl,bicarbonate adenylyltransferase, encoded by bin_169_contig48_4267_4893_-.
- (L-threonylcarbamoyl)adenylate + an adenine37 in tRNA => an N6-L-threonylcarbamoyladenine37 in tRNA + AMP + H+ in the cytosol. RXN-14570, encoded by bin_169_contig14_7051_8238_+.
Subsystem: N6-L-threonylcarbamoyladenosine37-modified tRNA biosynthesis

- taurine + 2-oxoglutarate + dioxygen => H+ + sulfite + 2-aminoacetaldehyde + succinate + CO2 in the cytosol. Taurine, 2-oxoglutarate:O2 oxidoreductase (sulfite-forming), encoded by bin_169_contig48_41404_42243_-.
Subsystem: taurine degradation IV

- an [HPr protein]-Nπ-phospho-L-histidine [cytosol] + D-Mannose [extracellular] => D-mannopyranose 6-phosphate [cytosol] + an [HPr]-L-histidine [cytosol]. TRANS-RXN-165, encoded by bin_169_contig11_38370_39335_-.
- D-mannopyranose 6-phosphate <=> β-D-fructofuranose 6-phosphate in the cytosol. D-mannose-6-phosphate aldose-ketose-isomerase, encoded by bin_169_contig4_22370_23545_+.
Subsystem: D-mannose degradation I

- ATP + 4-amino-2-methyl-5-pyrimidinemethanol => H+ + ADP + 4-amino-2-methyl-5-(phosphooxymethyl)pyrimidine in the cytosol. ATP:4-amino-5-hydroxymethyl-2-methylpyrimidine 5-phosphotransferase, encoded by (bin_169_contig32_34164_34409_-) or (bin_169_contig32_33961_34170_-).
- 4-amino-2-methyl-5-(phosphooxymethyl)pyrimidine + ATP => 4-amino-2-methyl-5-(diphosphooxymethyl)pyrimidine + ADP in the cytosol. ATP:4-amino-2-methyl-5-phosphomethylpyrimidine phosphotransferase, encoded by (bin_169_contig32_34164_34409_-) or (bin_169_contig32_33961_34170_-).
Subsystem: hydroxymethylpyrimidine salvage

- L-valine + 2-oxoglutarate <=> L-glutamate + 3-methyl-2-oxobutanoate in the cytosol. L-Valine:2-oxoglutarate aminotransferase, encoded by bin_169_contig48_227176_228105_-.
- pyruvate + L-valine => L-alanine + 3-methyl-2-oxobutanoate in the cytosol. L-Valine:pyruvate aminotransferase, encoded by (bin_169_contig67_4889_5410_+) or (bin_169_contig67_5461_6105_+).
Subsystem: L-alanine biosynthesis I

- a fatty acyl-[acyl-carrier protein] + an α-Kdo-(2->4)-α-Kdo-(2->6)-[lipid IVA] => an α-Kdo-(2->4)-α-Kdo-(2->6)-(acyl)-[lipid IVA] + a soluble [acyl-carrier protein] in the cytosol. RXN-22488, encoded by (bin_169_contig72_149455_150378_-) or (bin_169_contig6_40139_41062_-).
- a fatty acyl-[acyl-carrier protein] + an α-Kdo-(2->4)-α-Kdo-(2->6)-(acyl)-[lipid IVA] => an α-Kdo-(2->4)-α-Kdo-(2->6)-(acyl)2-[lipid IVA] + a soluble [acyl-carrier protein] in the cytosol. RXN-22489, encoded by (bin_169_contig11_2_793_+) or (bin_169_contig69_848_1450_-) or (bin_169_contig69_561_848_-).
Subsystem: (Kdo)2-lipid A biosynthesis (generic)

- a dodecanoyl-[acp] + α-Kdo-(2->4)-α-Kdo-(2->6)-lipid IVA (E. coli) => α-Kdo-(2->4)-α-Kdo-(2->6)-(lauroyl)-lipid IVA (E. coli) + a soluble [acyl-carrier protein] in the cytosol. Endotoxin Synthesis (lauroyl transferase), encoded by (bin_169_contig72_149455_150378_-) or (bin_169_contig6_40139_41062_-).
- a myristoyl-[acp] + α-Kdo-(2->4)-α-Kdo-(2->6)-(lauroyl)-lipid IVA (E. coli) => α-D-Kdo-(2→4)-α-D-Kdo-(2→6)-lipid A (E. coli) + a soluble [acyl-carrier protein] in the cytosol. MYRISTOYLACYLTRAN-RXN, encoded by (bin_169_contig11_2_793_+) or (bin_169_contig69_848_1450_-) or (bin_169_contig69_561_848_-).
Subsystem: (Kdo)2-lipid A biosynthesis I

- a [lipoyl-carrier protein]-L-lysine + octanoate + ATP => a [lipoyl-carrier protein] N6-octanoyl-L-lysine + AMP + diphosphate + H+ in the cytosol. lipoate-protein ligase, encoded by (bin_169_contig22_111663_112679_+) or (bin_169_contig33_36656_37306_-).
- 2 S-adenosyl-L-methionine + a [lipoyl-carrier protein] N6-octanoyl-L-lysine + an [Fe-S] cluster scaffold protein carrying a [4Fe-4S]+2 cluster + 6 H+ + 2 a reduced ferredoxin [iron-sulfur] cluster => a [lipoyl-carrier protein]-N6-[(R)-dihydrolipoyl]-L-lysine + 2 5'-deoxyadenosine + 2 L-methionine + an [Fe-S] cluster scaffold protein + 2 S2- + 4 Fe2+ + 2 an oxidized ferredoxin [iron-sulfur] cluster in the cytosol. LS, encoded by bin_169_contig33_35514_36479_-.
Subsystem: lipoate biosynthesis and incorporation II

- H+ + (R)-lipoate + ATP => [(R)-lipoyl]adenylate + diphosphate in the cytosol. ATP:lipoate adenylyltransferase, no gene assigned.
- [(R)-lipoyl]adenylate + a [lipoyl-carrier protein]-L-lysine => a [lipoyl-carrier protein]-N6-[(R)-lipoyl]-L-lysine + AMP + 2 H+ in the cytosol. ATP:lipoate adenylyltransferase, no gene assigned.
Subsystem: lipoate salvage I

- L-gulonate + NAD+ => D-fructuronate + NADH + H+ in the cytosol. RXN-15920, encoded by bin_169_contig32_27598_28611_+.
Subsystem: L-gulonate degradation

- UDP-α-D-glucose + H2O + 2 NAD+ => UDP-α-D-glucuronate + 2 NADH + 3 H+ in the cytosol. UDPglucose:NAD+ oxidoreductase, encoded by (bin_169_contig70_24207_24359_+) or (bin_169_contig53_102491_103657_-) or (bin_169_contig70_24371_25546_+).
Subsystem: UDP-alpha-D-glucuronate biosynthesis (from UDP-glucose)

- (S)-(+)-allantoin + H2O => H+ + allantoate in the cytosol. (S)(+)-Allantoin amidohydrolase, encoded by (bin_169_contig54_3568_4671_-) or (bin_169_contig5_14383_15342_+).
- H2O + allantoate => (S)-ureidoglycolate + urea in the cytosol. Allantoate amidinohydrolase, no gene assigned.
Subsystem: allantoin degradation to ureidoglycolate I (urea producing)

- ethanol + NAD+ <=> acetaldehyde + NADH + H+ in the cytosol. alcohol dehydrogenase (NAD+), encoded by (bin_169_contig76_5808_6932_-) or (bin_169_contig33_22323_23468_-) or (bin_169_contig23_8763_9803_-) or (bin_169_contig48_146723_147442_-) or (bin_169_contig70_28158_30836_-).
- pyruvate + H+ => acetaldehyde + CO2 in the cytosol. Pyruvate carboxy-lyase, encoded by (bin_169_contig67_86237_86869_-) or (bin_169_contig67_87741_87890_-) or (bin_169_contig67_86818_87510_-) or (bin_169_contig67_87536_87685_-).
Subsystem: pyruvate fermentation to ethanol II

- ethanol + NAD+ <=> acetaldehyde + NADH + H+ in the cytosol. alcohol dehydrogenase (NAD+), encoded by (bin_169_contig76_5808_6932_-) or (bin_169_contig33_22323_23468_-) or (bin_169_contig23_8763_9803_-) or (bin_169_contig48_146723_147442_-) or (bin_169_contig70_28158_30836_-).
- acetaldehyde + CoA + NAD+ <=> acetyl-CoA + NADH + H+ in the cytosol. acetaldehyde:NAD+ oxidoreductase (CoA-acetylating), encoded by bin_169_contig70_28158_30836_-.
Subsystem: ethanol degradation I

- (2E,6E)-farnesyl diphosphate + 5 3-methylbut-3-en-1-yl diphosphate => all-trans-octaprenyl diphosphate + 5 diphosphate in the cytosol. Octaprenyl pyrophosphate synthase, encoded by bin_169_contig52_55633_56604_-.
Subsystem: octaprenyl diphosphate biosynthesis

- ATP + riboflavin => FMN + ADP + H+ in the cytosol. ATP:riboflavin 5'-phosphotransferase, encoded by bin_169_contig20_63592_63957_-.
- FMN + ATP + H+ <=> FAD + diphosphate in the cytosol. ATP:FMN adenylyltransferase, encoded by bin_169_contig20_63592_63957_-.
Subsystem: flavin biosynthesis IV (mammalian)

- a ubiquinone + L-proline => a ubiquinol + H+ + (S)-1-pyrroline-5-carboxylate in the cytosol. RXN0-7008, encoded by (bin_169_contig69_92929_93801_+) or (bin_169_contig69_90884_92914_+) or (bin_169_contig69_93806_94345_+) or (bin_169_contig69_90201_90884_+).
- dioxygen [cytosol] + 5 H+ [cytosol] + 2 a ubiquinol [cytosol] => 2 H2O [cytosol] + 2 a ubiquinone [cytosol] + 5 H+ [extracellular]. cytochrome oxidase bd, encoded by (bin_169_contig23_5075_5359_+) or (bin_169_contig23_5973_6302_+) or (bin_169_contig39_3_488_-) or (bin_169_contig23_5359_5973_+) or (bin_169_contig23_3377_4435_+) or (bin_169_contig23_2446_3372_+) or (bin_169_contig23_4432_4941_+).
Subsystem: proline to cytochrome bo oxidase electron transfer

- a CDP-diacylglycerol + L-serine => CMP + a phosphatidylserine + H+ in the cytosol. CDP-diacylglycerol-L-serine O-phosphatidyltransferase, encoded by bin_169_contig57_4745_5962_-.
- a phosphatidylserine + H+ => a phosphatidylethanolamine + CO2 in the cytosol. PS decarboxylase, encoded by (bin_169_contig64_32434_32715_+) or (bin_169_contig64_32877_33332_+).
Subsystem: phosphatidylethanolamine biosynthesis I

- L-glutamine + 2-oxoglutarate + NADPH + H+ => 2 L-glutamate + NADP+ in the cytosol. L-Glutamate:NADP+ oxidoreductase (transaminating), encoded by (bin_169_contig52_31642_31935_-) or (bin_169_contig52_32025_37172_-).
Subsystem: L-glutamine degradation II

- ammonia + 2-oxoglutarate + NADPH + 2 H+ => L-glutamate + NADP+ + H2O in the cytosol. L-Glutamate:NADP+ oxidoreductase (deaminating), no gene assigned.
- L-glutamine + H2O => L-glutamate + ammonia + H+ in the cytosol. L-Glutamine amidohydrolase, encoded by bin_169_contig51_16754_17767_-.
Subsystem: L-glutamate biosynthesis I

- a glycerophosphodiester + H2O => an alcohol + sn-glycerol 3-phosphate + H+ in the cytosol. GLYCPDIESTER-RXN, encoded by bin_169_contig60_40749_41378_+.
- an electron-transfer quinone + sn-glycerol 3-phosphate => an electron-transfer quinol + glycerone phosphate in the cytosol. DL-glycerol 3-phosphate oxidase (misleading), encoded by (bin_169_contig22_44198_45343_-) or (bin_169_contig48_101040_102548_+) or (bin_169_contig22_33383_33907_-) or (bin_169_contig22_32517_33323_-) or (bin_169_contig22_32156_32368_-) or (bin_169_contig22_45343_45723_-).
Subsystem: glycerophosphodiester degradation

- a ubiquinone + sn-glycerol 3-phosphate => a ubiquinol + glycerone phosphate in the cytosol. sn-glycerol 3-phosphate:ubiquinone oxidoreductase, encoded by (bin_169_contig22_44198_45343_-) or (bin_169_contig48_101040_102548_+) or (bin_169_contig22_33383_33907_-) or (bin_169_contig22_32156_32368_-) or (bin_169_contig22_32517_33323_-) or (bin_169_contig22_45343_45723_-).
- dioxygen [cytosol] + 5 H+ [cytosol] + 2 a ubiquinol [cytosol] => 2 H2O [cytosol] + 2 a ubiquinone [cytosol] + 5 H+ [extracellular]. cytochrome oxidase bd, encoded by (bin_169_contig23_5075_5359_+) or (bin_169_contig23_5973_6302_+) or (bin_169_contig39_3_488_-) or (bin_169_contig23_5359_5973_+) or (bin_169_contig23_3377_4435_+) or (bin_169_contig23_2446_3372_+) or (bin_169_contig23_4432_4941_+).
Subsystem: glycerol-3-phosphate to cytochrome bo oxidase electron transfer

- a menaquinone + sn-glycerol 3-phosphate => a menaquinol + glycerone phosphate in the cytosol. RXN-15740, encoded by (bin_169_contig22_44198_45343_-) or (bin_169_contig48_101040_102548_+) or (bin_169_contig22_33383_33907_-) or (bin_169_contig22_32156_32368_-) or (bin_169_contig22_32517_33323_-) or (bin_169_contig22_45343_45723_-).
- a menaquinol + fumarate <=> a menaquinone + succinate in the cytosol. succinate dehydrogenase (ubiquinone), encoded by (bin_169_contig59_90562_93201_+) or (bin_169_contig41_12360_13076_+) or (bin_169_contig41_9760_10014_+) or (bin_169_contig41_10579_12345_+) or (bin_169_contig41_10040_10237_+).
Subsystem: glycerol-3-phosphate to fumarate electron transfer

- thiosulfate + hydrogen cyanide => 2 H+ + sulfite + thiocyanate in the cytosol. thiosulfate:cyanide sulfurtranserase, encoded by (bin_169_contig57_120495_121337_-) or (bin_169_contig6_69990_70421_+) or (bin_169_contig48_100486_100824_-).
Subsystem: thiosulfate disproportionation IV (rhodanese)

- a (3Z)-alk-3-enoyl-CoA => a (2E)-2-enoyl-CoA in the cytosol. Acetylene-allene isomerase, encoded by (bin_169_contig47_8644_9438_+) or (bin_169_contig47_8265_8678_+) or (bin_169_contig47_7256_8323_+).
Subsystem: fatty acid beta-oxidation III (unsaturated, odd number)

- S-methyl-5'-thioadenosine + H2O => 5-(methylsulfanyl)-D-ribose + adenine in the cytosol. Methylthioadenosine methylthioribohydrolase, encoded by bin_169_contig46_48165_48863_+.
- ATP + 5-(methylsulfanyl)-D-ribose => H+ + ADP + S-methyl-5-thio-α-D-ribose 1-phosphate in the cytosol. ATP:S5-methyl-5-thio-D-ribose 1-phosphotransferase, encoded by bin_169_contig27_9304_10554_+.
Subsystem: S-methyl-5'-thioadenosine degradation I

- β-carotene + dioxygen + 2 a reduced ferredoxin [iron-sulfur] cluster + 2 H+ => β-cryptoxanthin + H2O + 2 an oxidized ferredoxin [iron-sulfur] cluster in the cytosol. rxn07389, no gene assigned.
- β-cryptoxanthin + dioxygen + 2 a reduced ferredoxin [iron-sulfur] cluster + 2 H+ => zeaxanthin + H2O + 2 an oxidized ferredoxin [iron-sulfur] cluster in the cytosol. rxn07390, no gene assigned.
Subsystem: zeaxanthin biosynthesis

- 3-phospho-D-glycerate + GDP-α-D-mannose => H+ + 2-O-(α-D-mannosyl)-3-phospho-D-glycerate + GDP in the cytosol. GDP-mannose:3-phosphoglycerate 3-a-D-mannosyltransferase, no gene assigned.
- H2O + 2-O-(α-D-mannosyl)-3-phospho-D-glycerate => 2-O-(α-D-mannosyl)-D-glycerate + phosphate in the cytosol. alpha-D-mannosyl-3-phosphoglycerate phosphohydrolase, encoded by bin_169_contig69_144093_144890_+.
Subsystem: mannosylglycerate biosynthesis I

- 1,2-dihydroxy-5-(methylsulfanyl)pent-1-en-3-one + dioxygen => H+ + 3-(methylsulfanyl)propanoate + formate + carbon monoxide in the cytosol. 1,2-dihydroxy-5-(methylthio)pent-1-en-3-one:oxygen oxidoreductase, encoded by bin_169_contig27_7697_8155_+.
Subsystem: 3-methylthiopropanoate biosynthesis

- an oxidized thioredoxin + NADPH + H+ => a reduced thioredoxin + NADP+ in the cytosol. thioredoxin-disulfide reductase, encoded by (bin_169_contig57_10397_10816_-) or (bin_169_contig47_68901_69233_-) or (bin_169_contig72_5631_6773_-).
- a reduced thioredoxin + an oxidized electron carrier => an oxidized thioredoxin + a reduced two electron carrier in the cytosol. THIOREDOXIN-RXN, no gene assigned.
Subsystem: thioredoxin pathway

- UDP-N-acetyl-α-D-glucosamine => UDP-N-acetyl-α-D-mannosamine in the cytosol. UDP-N-acetyl-D-glucosamine 2-epimerase, encoded by bin_169_contig47_63724_64848_-.
- UDP-N-acetyl-α-D-mannosamine + 2 NAD+ + H2O => UDP-N-acetyl-α-D-mannosaminuronate + 2 NADH + 3 H+ in the cytosol. UDPMANNACADEHYDROG-RXN, encoded by bin_169_contig47_62463_63638_-.
Subsystem: UDP-N-acetyl-alpha-D-mannosaminouronate biosynthesis

- (R)-lactate + NAD+ <=> pyruvate + NADH + H+ in the cytosol. (R)-Lactate:NAD+ oxidoreductase, encoded by bin_169_contig62_14749_15858_+.
Subsystem: PWY-8274

- H+ + all-trans-heptaprenyl diphosphate + 1,4-dihydroxy-2-naphthoate => demethylmenaquinol-7 + diphosphate + CO2 in the cytosol. RXN-9190, no gene assigned.
- S-adenosyl-L-methionine + demethylmenaquinol-7 => menaquinol-7 + S-adenosyl-L-homocysteine + H+ in the cytosol. RXN-9191, encoded by bin_169_contig47_19202_19978_-.
Subsystem: menaquinol-7 biosynthesis

- 5-methyltetrahydropteroyl tri-L-glutamate + L-homocysteine => tetrahydropteroyl tri-L-glutamate + L-methionine in the cytosol. 5-methyltetrahydropteroyltri-L-glutamate:L-homocysteine S-methyltransferase, encoded by (bin_169_contig69_65982_66143_+) or (bin_169_contig69_65116_65931_+) or (bin_169_contig47_26180_27208_-) or (bin_169_contig23_41148_42251_-) or (bin_169_contig47_24939_26132_-).
- L-homocysteine + a 5-methyltetrahydrofolate => L-methionine + a tetrahydrofolate in the cytosol. methionine synthase, encoded by (bin_169_contig47_24939_26132_-) or (bin_169_contig31_5515_9246_+) or (bin_169_contig47_26180_27208_-).
Subsystem: L-methionine biosynthesis III

- chorismate => 4-Hydroxybenzoate + pyruvate in the cytosol. chorismate pyruvate-lyase (4-hydroxybenzoate-forming), encoded by bin_169_contig60_56411_56929_+.
Subsystem: 4-hydroxybenzoate biosynthesis II (bacteria)

- S-adenosyl-L-methionine + H+ => CO2 + S-adenosyl 3-(methylsulfanyl)propylamine in the cytosol. S-Adenosyl-L-methionine carboxy-lyase, encoded by bin_169_contig46_77895_78704_+.
- putrescine + S-adenosyl 3-(methylsulfanyl)propylamine => H+ + spermidine + S-methyl-5'-thioadenosine in the cytosol. S-Adenosylmethioninamine:putrescine 3-aminopropyltransferase, encoded by bin_169_contig46_76996_77889_+.
Subsystem: spermidine biosynthesis I

- ATP + D-gluconate => H+ + D-gluconate 6-phosphate + ADP in the cytosol. ATP:D-Gluconate 6-phosphotransferase, encoded by bin_169_contig60_46520_47086_+.
Subsystem: D-gluconate degradation

- L-homoserine + ATP => H+ + O-phospho-L-homoserine + ADP in the cytosol. ATP:L-homoserine O-phosphotransferase, encoded by bin_169_contig20_114711_115643_-.
- O-phospho-L-homoserine + H2O => phosphate + L-threonine in the cytosol. O-Phospho-L-homoserine phospho-lyase (adding water), encoded by bin_169_contig20_113421_114707_-.
Subsystem: L-threonine biosynthesis

- guanosine + H2O => D-ribofuranose + guanine in the cytosol. guanosine hydrolase, encoded by (bin_169_contig46_48165_48863_+) or (bin_169_contig48_80082_80750_+).
- guanine + 5-phospho-α-D-ribose 1-diphosphate => GMP + diphosphate in the cytosol. hypoxanthine phosphoribosyltransferase, encoded by bin_169_contig27_22342_22971_+.
Subsystem: guanine and guanosine salvage II

- 3'-dephospho-CoA + ATP => 2'-(5''-triphospho-α-D-ribosyl)-3'-dephospho-CoA + adenine in the cytosol. triphosphoribosyl-dephospho-CoA synthase, encoded by (bin_169_contig18_12371_12655_-) or (bin_169_contig18_11805_12374_-).
- 2'-(5''-triphospho-α-D-ribosyl)-3'-dephospho-CoA + [an apo malonate decarboxylase acyl-carrier protein] => [a holo malonate decarboxylase acyl-carrier-protein] + diphosphate in the cytosol. 2'-(5''-triphosphoribosyl)-3'-dephospho-CoA:apo ACP 2'-(5''-triphosphoribosyl)-3'-dephospho-CoA transferase, encoded by bin_169_contig18_8158_8766_-.
Subsystem: malonate decarboxylase activation

- (2E,6E)-farnesyl diphosphate + 8 3-methylbut-3-en-1-yl diphosphate => di-trans,octa-cis-undecaprenyl diphosphate + 8 diphosphate in the cytosol. di-trans,poly-cis-Decaprenyl-diphosphate:isopentenyl-diphosphate, encoded by bin_169_contig46_30511_31206_-.
- di-trans,octa-cis-undecaprenyl diphosphate + H2O => H+ + di-trans,octa-cis-undecaprenyl phosphate + phosphate in the cytosol. undecaprenyl-diphosphatase, encoded by (bin_169_contig66_7809_8057_+) or (bin_169_contig14_9526_10344_+) or (bin_169_contig71_27466_28104_+) or (bin_169_contig16_4532_5239_-) or (bin_169_contig22_116221_116829_-) or (bin_169_contig66_8075_8644_+) or (bin_169_contig62_61572_62336_-).
Subsystem: di-trans,poly-cis-undecaprenyl phosphate biosynthesis

- (R)-malate + NAD+ => pyruvate + NADH + CO2 in the cytosol. (R)-Malate:NAD+ oxidoreductase (decarboxylating), encoded by (bin_169_contig53_217000_218088_+) or (bin_169_contig60_156068_157138_-).
Subsystem: D-malate degradation

- 4-aminobutanoate + 2-oxoglutarate => succinate semialdehyde + L-glutamate in the cytosol. 4-Aminobutanoate:2-oxoglutarate aminotransferase, encoded by (bin_169_contig67_12922_14181_+) or (bin_169_contig43_57125_58387_-) or (bin_169_contig22_193727_194182_-) or (bin_169_contig22_194157_194996_-) or (bin_169_contig58_14912_16228_-).
- succinate semialdehyde + H2O + NAD+ => succinate + NADH + 2 H+ in the cytosol. Succinate-semialdehyde:NAD+ oxidoreductase, encoded by (bin_169_contig19_6035_6304_+) or (bin_169_contig68_69005_70381_+) or (bin_169_contig19_4869_6035_+) or (bin_169_contig58_29234_29908_-).
Subsystem: 4-aminobutanoate degradation I

- ethylene glycol + NAD+ => glycolaldehyde + NADH + H+ in the cytosol. Glycol:NAD+ oxidoreductase, no gene assigned.
- glycolaldehyde + H2O + NAD+ => glycolate + NADH + 2 H+ in the cytosol. glycolaldehyde:NAD+ oxidoreductase, encoded by (bin_169_contig19_6035_6304_+) or (bin_169_contig19_4869_6035_+).
Subsystem: ethylene glycol degradation

- chorismate => isochorismate in the cytosol. Chorismate hydroxymutase, encoded by (bin_169_contig52_63165_63863_-) or (bin_169_contig52_62683_63117_-).
- isochorismate => salicylate + pyruvate in the cytosol. rxn04454, encoded by bin_169_contig66_60971_61129_-.
Subsystem: salicylate biosynthesis I

- CoA + acetate + ATP <=> acetyl-CoA + diphosphate + AMP in the cytosol. Acetate:CoA ligase (AMP-forming), encoded by (bin_169_contig60_100839_101720_-) or (bin_169_contig60_99764_100900_-).
Subsystem: acetate conversion to acetyl-CoA

- CoA + acetate + ATP <=> acetyl-CoA + diphosphate + AMP in the cytosol. Acetate:CoA ligase (AMP-forming), encoded by (bin_169_contig60_100839_101720_-) or (bin_169_contig60_99764_100900_-).
Subsystem: PWY-8328

- L-homoserine + acetyl-CoA => O-acetyl-L-homoserine + CoA in the cytosol. Acetyl-CoA:L-homoserine O-acetyltransferase, encoded by bin_169_contig22_16419_17483_-.
- O-acetyl-L-homoserine + hydrogen sulfide => H+ + L-homocysteine + acetate in the cytosol. O-Acetyl-L-homoserine acetate-lyase (adding methanethiol), no gene assigned.
Subsystem: L-homocysteine biosynthesis

- glyphosate + dioxygen + H2O => (aminomethyl)phosphonate + glyoxylate + hydrogen peroxide in the cytosol. RXN-17951, encoded by (bin_169_contig66_220642_220881_-) or (bin_169_contig66_220185_220676_-).
Subsystem: glyphosate degradation II

- 2 a ubiquinol [cytosol] + dioxygen [cytosol] + 4 H+ [cytosol] => 2 a ubiquinone [cytosol] + 4 H+ [extracellular] + 2 H2O [cytosol]. cytochrome oxidase bd, encoded by (bin_169_contig41_21695_22834_+) or (bin_169_contig22_65264_66706_+) or (bin_169_contig41_20112_21683_+) or (bin_169_contig53_177524_178528_-) or (bin_169_contig53_178531_179997_-) or (bin_169_contig22_66722_67771_+).
- 5 H+ [cytosol] + NADH [cytosol] + a ubiquinone [cytosol] <=> 4 H+ [extracellular] + NAD+ [cytosol] + a ubiquinol [cytosol]. NADH dehydrogenase (ubiquinone-8 ), encoded by (bin_169_contig50_49819_50796_-) or (bin_169_contig50_49265_49807_-) or (bin_169_contig67_1902_2345_-) or (bin_169_contig59_30097_31401_+) or (bin_169_contig50_48404_48706_-) or (bin_169_contig50_53633_54964_-) or (bin_169_contig50_55556_56674_-) or (bin_169_contig50_43363_44826_-) or (bin_169_contig50_50793_51050_-) or (bin_169_contig50_54961_55476_-) or (bin_169_contig50_48703_49254_-) or (bin_169_contig50_44833_46374_-) or (bin_169_contig67_2_1090_-) or (bin_169_contig67_1206_1886_-) or (bin_169_contig50_46572_48407_-) or (bin_169_contig50_53365_53514_-) or (bin_169_contig50_51047_53323_-).
Subsystem: NADH to cytochrome bd oxidase electron transfer I

- 2 a ubiquinol [cytosol] + dioxygen [cytosol] + 4 H+ [cytosol] => 2 a ubiquinone [cytosol] + 4 H+ [extracellular] + 2 H2O [cytosol]. cytochrome oxidase bd, encoded by (bin_169_contig41_21695_22834_+) or (bin_169_contig22_65264_66706_+) or (bin_169_contig41_20112_21683_+) or (bin_169_contig53_177524_178528_-) or (bin_169_contig53_178531_179997_-) or (bin_169_contig22_66722_67771_+).
- pyruvate + H2O + a ubiquinone => CO2 + a ubiquinol + acetate in the cytosol. pyruvate oxidase, encoded by bin_169_contig71_6033_7700_+.
Subsystem: pyruvate to cytochrome bd oxidase electron transfer

- 2 a ubiquinol [cytosol] + dioxygen [cytosol] + 4 H+ [cytosol] => 2 a ubiquinone [cytosol] + 4 H+ [extracellular] + 2 H2O [cytosol]. cytochrome oxidase bd, encoded by (bin_169_contig41_21695_22834_+) or (bin_169_contig22_65264_66706_+) or (bin_169_contig41_20112_21683_+) or (bin_169_contig53_177524_178528_-) or (bin_169_contig53_178531_179997_-) or (bin_169_contig22_66722_67771_+).
- a ubiquinone + NADH + H+ => a ubiquinol + NAD+ in the cytosol. NADH dehydrogenase (ubiquinone), encoded by (bin_169_contig67_1902_2345_-) or (bin_169_contig59_30097_31401_+) or (bin_169_contig50_48404_48706_-) or (bin_169_contig50_55556_56674_-) or (bin_169_contig50_43363_44826_-) or (bin_169_contig67_2_1090_-) or (bin_169_contig50_48703_49254_-) or (bin_169_contig50_50793_51050_-) or (bin_169_contig50_54961_55476_-) or (bin_169_contig50_53365_53514_-) or (bin_169_contig67_1206_1886_-) or (bin_169_contig50_51047_53323_-).
Subsystem: NADH to cytochrome bd oxidase electron transfer II

- 2 a ubiquinol [cytosol] + dioxygen [cytosol] + 4 H+ [cytosol] => 2 a ubiquinone [cytosol] + 4 H+ [extracellular] + 2 H2O [cytosol]. cytochrome oxidase bd, encoded by (bin_169_contig41_21695_22834_+) or (bin_169_contig22_65264_66706_+) or (bin_169_contig41_20112_21683_+) or (bin_169_contig53_177524_178528_-) or (bin_169_contig53_178531_179997_-) or (bin_169_contig22_66722_67771_+).
- a ubiquinone + succinate => a ubiquinol + fumarate in the cytosol. succinate dehydrogenase (ubiquinone), encoded by (bin_169_contig59_90562_93201_+) or (bin_169_contig41_12360_13076_+) or (bin_169_contig41_9760_10014_+) or (bin_169_contig41_10579_12345_+) or (bin_169_contig41_10040_10237_+).
Subsystem: succinate to cytochrome bd oxidase electron transfer

- L-lysine + H+ => cadaverine + CO2 in the cytosol. L-Lysine carboxy-lyase, encoded by (bin_169_contig46_13680_14726_-) or (bin_169_contig46_12577_13683_-).
Subsystem: PWY0-1601

- 3'-phosphoadenylyl-sulfate + a reduced thioredoxin => adenosine 3',5'-bisphosphate + sulfite + an oxidized thioredoxin + 2 H+ in the cytosol. 1.8.4.8-RXN, encoded by bin_169_contig17_4952_5686_+.
- sulfite + 3 NADPH + 5 H+ => hydrogen sulfide + 3 NADP+ + 3 H2O in the cytosol. hydrogen-sulfide:NADP+ oxidoreductase, encoded by (bin_169_contig17_3231_4955_+) or (bin_169_contig17_1426_3231_+) or (bin_169_contig52_29821_31575_-).
Subsystem: assimilatory sulfate reduction I

- H2O + a phosphate monoester => an alcohol + phosphate in the cytosol. ACID-PHOSPHATASE-RXN, encoded by bin_169_contig66_157456_158307_+.
Subsystem: phosphate acquisition

- ribitol + NAD+ => D-ribulose + NADH + H+ in the cytosol. Ribitol:NAD+ 2-oxidoreductase, encoded by bin_169_contig48_147542_148291_+.
- D-ribulose + ATP => H+ + ADP + D-ribulose 5-phosphate in the cytosol. ATP:D-ribulose 5-phosphotransferase, encoded by bin_169_contig48_148311_149924_+.
Subsystem: ribitol degradation

- catechol + dioxygen => (2Z,4E)-2-hydroxy-6-oxohexa-2,4-dienoate + H+ in the cytosol. Catechol:oxygen 2,3-oxidoreductase(decyclizing), encoded by bin_169_contig22_57810_58790_-.
- (2Z,4E)-2-hydroxy-6-oxohexa-2,4-dienoate + H2O => (2Z)-2-hydroxypenta-2,4-dienoate + formate + H+ in the cytosol. 2-hydroxy-6-oxohepta-2,4-dienoate hydrolase, no gene assigned.
Subsystem: catechol degradation to 2-hydroxypentadienoate I

- L-glutamate + L-cysteine + ATP => γ-L-glutamyl-L-cysteine + ADP + phosphate + H+ in the cytosol. L-Glutamate:L-cysteine gamma-ligase (ADP-forming), encoded by (bin_169_contig17_33770_34504_+) or (bin_169_contig17_32901_33809_+).
- glycine + γ-L-glutamyl-L-cysteine + ATP => glutathione + ADP + phosphate + H+ in the cytosol. gamma-L-Glutamyl-L-cysteine:glycine ligase (ADP-forming), encoded by (bin_169_contig53_150267_150437_+) or (bin_169_contig53_150440_151384_+).
Subsystem: glutathione biosynthesis

- (indol-3-yl)acetonitrile + H2O => (indol-3-yl)acetamide in the cytosol. indole-3-acetonitrile hydratase, encoded by (bin_169_contig66_138286_138588_+) or (bin_169_contig66_137689_138252_+).
- (indol-3-yl)acetamide + H2O => (indol-3-yl)acetate + ammonium in the cytosol. Indole-3-acetamide amidohydrolase, encoded by (bin_169_contig66_129494_130888_+) or (bin_169_contig18_17565_18908_-).
Subsystem: indole-3-acetate biosynthesis IV (bacteria)

- adenosine + phosphate <=> adenine + α-D-ribose-1-phosphate in the cytosol. Adenosine:orthophosphate ribosyltransferase, encoded by (bin_169_contig27_80278_80562_+) or (bin_169_contig53_244493_245206_-).
- adenine + 5-phospho-α-D-ribose 1-diphosphate => AMP + diphosphate in the cytosol. AMP:pyrophosphate phosphoribosyltransferase, encoded by bin_169_contig45_30591_31181_-.
Subsystem: adenine and adenosine salvage I

- H2O + adenosine => D-ribofuranose + adenine in the cytosol. Adenosine ribohydrolase, no gene assigned.
- adenine + 5-phospho-α-D-ribose 1-diphosphate => AMP + diphosphate in the cytosol. AMP:pyrophosphate phosphoribosyltransferase, encoded by bin_169_contig45_30591_31181_-.
Subsystem: adenine and adenosine salvage II

- 3-oxopropanoate + CoA + NAD+ => acetyl-CoA + CO2 + NADH in the cytosol. 3-Oxopropanoate:NAD+ oxidoreductase (decarboxylating,, encoded by bin_169_contig48_111027_112532_-.
- 3-oxopropanoate + L-alanine <=> β-alanine + pyruvate in the cytosol. L-Alanine:3-oxopropanoate aminotransferase, encoded by bin_169_contig74_1539_2522_-.
Subsystem: beta-alanine degradation II

- acrylonitrile + H2O => acrylamide in the cytosol. acrylamide hydro-lyase, encoded by (bin_169_contig66_138286_138588_+) or (bin_169_contig66_137689_138252_+).
- acrylamide + H2O => ammonium + acrylate in the cytosol. Acrylamidase, encoded by (bin_169_contig66_129494_130888_+) or (bin_169_contig18_17565_18908_-).
Subsystem: acrylonitrile degradation I

- guanosine + ATP => H+ + GMP + ADP in the cytosol. ATP:inosine 5'-phosphotransferase, encoded by bin_169_contig45_19968_21269_-.
Subsystem: guanine and guanosine salvage III

- thiamine + ATP => H+ + thiamine phosphate + ADP in the cytosol. ATP:thiamine phosphotransferase, encoded by bin_169_contig59_27474_28244_+.
- thiamine phosphate + ATP => thiamine diphosphate + ADP in the cytosol. ATP:thiamin-phosphate phosphotransferase, encoded by bin_169_contig23_21976_22953_-.
Subsystem: thiamine salvage I